Gut microbiome atlas model msp_1276: Reactions with no subsystem (part 3 of 3)
Organism: Succinatimonas hippei (metagenomic species pangenome msp_1276)
475 reactions.

reaction | equation | compartment | EC | gene rule | PMID
rxn08025: Arbutin 6-phosphate glucohydrolase | H2O + Arbutin-6P -> D-glucose-6-phosphate + Quinol | cytosol | 3.2.1.86 | - | -
rxn08131: 4-amino-2-methyl-5-phosphomethylpyrimidine synthetase | H2O + NAD + AIR -> NADH + 2 Formate + 4 H+ + 4-Amino-5-phosphomethyl-2-methylpyrimidine | cytosol | - | - | -
rxn08133: aminopeptidase (pro-gly) | H2O + L-Prolinylglycine <-> Glycine + L-Proline | cytosol | 3.4.11.2 | - | -
rxn13741: proline oxidase | L-Proline + Ubiquinone-8 -> H+ + 1-Pyrroline-5-carboxylate + Ubiquinol-8 | cytosol | 1.5.1.2 | - | -
rxn08180: Biotin synthase | S-Adenosyl-L-methionine + S + Dethiobiotin -> L-Methionine + H+ + BIOT + 5'-Deoxyadenosine | cytosol | 2.8.1.6 | - | -
rxn08294: diacylglycerol kinase (n-C12:0) | ATP + 1,2-Diacyl-sn-glycerol didodecanoyl -> ADP + 1,2-didodecanoyl-sn-glycerol 3-phosphate | cytosol | 2.7.1.107 | - | -
rxn08295: diacylglycerol kinase (n-C14:0) | ATP + 1,2-Diacyl-sn-glycerol ditetradecanoyl -> ADP + 1,2-ditetradecanoyl-sn-glycerol 3-phosphate | cytosol | 2.7.1.107 | - | -
rxn08296: diacylglycerol kinase (n-C14:1) | ATP + 1,2-Diacyl-sn-glycerol ditetradec-7-enoyl -> ADP + 1,2-ditetradec-7-enoyl-sn-glycerol 3-phosphate | cytosol | 2.7.1.107 | - | -
rxn08297: diacylglycerol kinase (n-C16:0) | ATP + 1,2-Diacyl-sn-glycerol dihexadecanoyl -> ADP + 1,2-dihexadecanoyl-sn-glycerol 3-phosphate | cytosol | 2.7.1.107 | - | -
rxn08298: diacylglycerol kinase (n-C16:1) | ATP + 1,2-Diacyl-sn-glycerol dihexadec-9-enoyl -> ADP + 1,2-dihexadec-9-enoyl-sn-glycerol 3-phosphate | cytosol | 2.7.1.107 | - | -
rxn08299: diacylglycerol kinase (n-C18:0) | ATP + 1,2-Diacyl-sn-glycerol dioctadecanoyl -> ADP + 1,2-dioctadecanoyl-sn-glycerol 3-phosphate | cytosol | 2.7.1.107 | - | -
rxn08300: diacylglycerol kinase (n-C18:1) | ATP + 1,2-Diacyl-sn-glycerol dioctadec-11-enoyl -> ADP + 1,2-dioctadec-11-enoyl-sn-glycerol 3-phosphate | cytosol | 2.7.1.107 | - | -
rxn08386: enoyl-[acyl-carrier-protein] reductase (NADH) (n-C12:1) | NADH + H+ + trans-3-cis-5-dodecenoyl-[acyl-carrier protein] -> NAD + cis-dodec-5-enoyl-[acyl-carrier protein] | cytosol | 1.3.1.9 | - | -
rxn07998: 3-oxoacyl-[acyl-carrier-protein] synthase (n-C14:1) | H+ + Malonyl-acyl-carrierprotein- + cis-dodec-5-enoyl-[acyl-carrier protein] -> CO2 + ACP + 3-oxo-cis-myristol-7-eoyl-[acyl-carrier protein] | cytosol | 2.3.1.41 | - | -
rxn07989: 3-oxoacyl-[acyl-carrier-protein] reductase (n-C14:1) | NADPH + H+ + 3-oxo-cis-myristol-7-eoyl-[acyl-carrier protein] -> NADP + (R)-3-hydroxy-cis-myristol-7-eoyl-[acyl-carrier protein] | cytosol | 1.1.1.100 | - | -
rxn08390: enoyl-[acyl-carrier-protein] reductase (NADH) (n-C14:1) | NADH + H+ + trans-3-cis-7-myristoleoyl-[acyl-carrier protein] -> NAD + Tetradecenoyl-ACP | cytosol | 1.3.1.9 | - | -
rxn08000: 3-oxoacyl-[acyl-carrier-protein] synthase (n-C16:1) | H+ + Malonyl-acyl-carrierprotein- + Tetradecenoyl-ACP -> CO2 + ACP + 3-oxo-cis-palm-9-eoyl-[acyl-carrier protein] | cytosol | 2.3.1.41 | - | -
rxn07991: 3-oxoacyl-[acyl-carrier-protein] reductase (n-C16:1) | NADPH + H+ + 3-oxo-cis-palm-9-eoyl-[acyl-carrier protein] -> NADP + (R)-3-hydroxy-cis-palm-9-eoyl-[acyl-carrier protein] | cytosol | 1.1.1.100 | - | -
rxn08394: enoyl-[acyl-carrier-protein] reductase (NADH) (n-C16:1) | NADH + H+ + trans-3-cis-9-palmitoleoyl-[acyl-carrier protein] -> NAD + Hexadecenoyl-ACP | cytosol | 1.3.1.9 | - | -
rxn08002: 3-oxoacyl-[acyl-carrier-protein] synthase (n-C18:1) | H+ + Malonyl-acyl-carrierprotein- + Hexadecenoyl-ACP -> CO2 + ACP + 3-oxo-cis-vacc-11-enoyl-[acyl-carrier protein] | cytosol | 2.3.1.41 | - | -
rxn07993: 3-oxoacyl-[acyl-carrier-protein] reductase (n-C18:1) | NADPH + H+ + 3-oxo-cis-vacc-11-enoyl-[acyl-carrier protein] -> NADP + (R)-3-hydroxy-cis-vacc-11-enoyl-[acyl-carrier protein] | cytosol | 1.1.1.100 | - | -
rxn08396: enoyl-[acyl-carrier-protein] reductase (NADH) (n-C18:0) | NADH + H+ + trans-octadec-2-enoyl-[acyl-carrier protein] -> NAD + Octadecanoyl-ACP | cytosol | 1.3.1.9 | - | -
rxn08398: enoyl-[acyl-carrier-protein] reductase (NADH) (n-C18:1) | NADH + H+ + trans-3-cis-11-vacceoyl-[acyl-carrier protein] -> NAD + Octadecenoyl-ACP | cytosol | 1.3.1.9 | - | -
rxn08448: fatty-acid-CoA ligase (decanoate transport via vectoral Co-A coupling) | ATP + CoA + H+ + Decanoate -> PPi + AMP + Decanoyl-CoA | cytosol | 6.2.1.3 | - | -
rxn08456: fatty-acid-CoA ligase (hexanoate transport via vectoral Co-A coupling) | ATP + CoA + H+ + Hexanoate -> PPi + AMP + Hexanoyl-CoA | cytosol | 6.2.1.3 | - | -
rxn08457: fatty-acid-CoA ligase (octanoate transport via vectoral Co-A coupling) | ATP + CoA + H+ + octanoate -> PPi + AMP + Octanoyl-CoA | cytosol | 6.2.1.3 | - | -
rxn08668: Glycerophosphodiester phosphodiesterase (Glycerophosphoserine) | H2O + Glycerophosphoserine -> L-Serine + Glycerol-3-phosphate | cytosol | 3.1.4.46 | - | -
rxn10111: Phosphatidylserine syntase (Ecoli) | L-Serine + CDP-diacylglycerol -> CMP + phosphatidylserine (Ecoli) | cytosol | 2.7.8.8 | - | -
rxn10110: Phosphatidylserine decarboxylase (Ecoli) | H+ + phosphatidylserine (Ecoli) -> CO2 + Phosphatidylethanolamine (Ecoli) | cytosol | 4.1.1.65 | - | -
rxn08803: Lysophospholipase L1 (2-acylglycerophosphoethanolamine, n-C12:0) (periplasm) | H2O + 1-Acyl-sn-glycero-3-phosphoethanolamine dodecanoyl -> H+ + Glycerophosphoethanolamine + ddca | cytosol | 3.1.1.5 | - | -
rxn08804: Lysophospholipase L1 (2-acylglycerophosphoethanolamine, n-C14:0) (periplasm) | H2O + 1-Acyl-sn-glycero-3-phosphoethanolamine tetradecanoyl -> H+ + Glycerophosphoethanolamine + Myristic acid | cytosol | 3.1.1.5 | - | -
rxn08805: Lysophospholipase L1 (2-acylglycerophosphoethanolamine, n-C14:1) (periplasm) | H2O + 1-Acyl-sn-glycero-3-phosphoethanolamine tetradec-7-enoyl -> H+ + Glycerophosphoethanolamine + tetradecenoate | cytosol | 3.1.1.5 | - | -
rxn08806: Lysophospholipase L1 (2-acylglycerophosphoethanolamine, n-C16:0) (periplasm) | H2O + 1-Acyl-sn-glycero-3-phosphoethanolamine hexadecanoyl -> H+ + Palmitate + Glycerophosphoethanolamine | cytosol | 3.1.1.5 | - | -
rxn08807: Lysophospholipase L1 (2-acylglycerophosphoethanolamine, n-C16:1) (periplasm) | H2O + 1-Acyl-sn-glycero-3-phosphoethanolamine hexadec-9-enoyl -> H+ + Glycerophosphoethanolamine + hexadecenoate | cytosol | 3.1.1.5 | - | -
rxn08808: Lysophospholipase L1 (2-acylglycerophosphoethanolamine, n-C18:0) (periplasm) | H2O + H+ + L-2-Lysophosphatidylethanolamine -> Glycerophosphoethanolamine + ocdca | cytosol | 3.1.1.5 | - | -
rxn08809: Lysophospholipase L1 (2-acylglycerophosphoethanolamine, n-C18:1) (periplasm) | H2O + L-2-Lysophosphatidylethanolamine -> H+ + Glycerophosphoethanolamine + octadecenoate | cytosol | 3.1.1.5 | - | -
rxn08810: Lysophospholipase L1 (2-acylglycerophosphoglycerol, n-C12:0) (periplasm) | H2O + 1-Acyl-sn-glycero-3-phosphoglycerol dodecanoyl -> H+ + ddca + Glycerophosphoglycerol | cytosol | 3.1.1.5 | - | -
rxn08669: Glycerophosphodiester phosphodiesterase (Glycerophosphoglycerol) | H2O + Glycerophosphoglycerol -> Glycerol-3-phosphate + Glycerol | cytosol | 3.1.4.46 | - | -
rxn08811: Lysophospholipase L1 (2-acylglycerophosphoglycerol, n-C14:0) (periplasm) | H2O + 1-Acyl-sn-glycero-3-phosphoglycerol tetradecanoyl -> H+ + Glycerophosphoglycerol + Myristic acid | cytosol | 3.1.1.5 | - | -
rxn08812: Lysophospholipase L1 (2-acylglycerophosphoglycerol, n-C14:1) (periplasm) | H2O + 1-Acyl-sn-glycero-3-phosphoglycerol tetradec-7-enoyl -> H+ + Glycerophosphoglycerol + tetradecenoate | cytosol | 3.1.1.5 | - | -
rxn08813: Lysophospholipase L1 (2-acylglycerophosphoglycerol, n-C16:0) (periplasm) | H2O + 1-Acyl-sn-glycero-3-phosphoglycerol hexadecanoyl -> H+ + Palmitate + Glycerophosphoglycerol | cytosol | 3.1.1.5 | - | -
rxn08814: Lysophospholipase L1 (2-acylglycerophosphoglycerol, n-C16:1) (periplasm) | H2O + 1-Acyl-sn-glycero-3-phosphoglycerol hexadec-9-enoyl -> H+ + Glycerophosphoglycerol + hexadecenoate | cytosol | 3.1.1.5 | - | -
rxn08815: Lysophospholipase L1 (2-acylglycerophosphoglycerol, n-C18:0) (periplasm) | H2O + 1-Acyl-sn-glycero-3-phosphoglycerol octadecanoyl -> H+ + ocdca + Glycerophosphoglycerol | cytosol | 3.1.1.5 | - | -
rxn08816: Lysophospholipase L1 (2-acylglycerophosphoglycerol, n-C18:1) (periplasm) | H2O + 1-Acyl-sn-glycero-3-phosphoglycerol octadec-11-enoyl -> H+ + Glycerophosphoglycerol + octadecenoate | cytosol | 3.1.1.5 | - | -
rxn08817: Lysophospholipase L2 (2-acylglycerophosphotidate, n-C12:0) | H2O + 2-dodecanoyl-sn-glycerol 3-phosphate -> H+ + Glycerol-3-phosphate + ddca | cytosol | 3.1.1.5 | - | -
rxn08818: Lysophospholipase L2 (2-acylglycerophosphotidate, n-C14:0) | H2O + 2-tetradecanoyl-sn-glycerol 3-phosphate -> H+ + Glycerol-3-phosphate + Myristic acid | cytosol | 3.1.1.5 | - | -
rxn08819: Lysophospholipase L2 (2-acylglycerophosphotidate, n-C14:1) | H2O + 2-tetradec-7-enoyl-sn-glycerol 3-phosphate -> H+ + Glycerol-3-phosphate + tetradecenoate | cytosol | 3.1.1.5 | - | -
rxn08820: Lysophospholipase L2 (2-acylglycerophosphotidate, n-C16:0) | H2O + 2-hexadecanoyl-sn-glycerol 3-phosphate -> H+ + Glycerol-3-phosphate + Palmitate | cytosol | 3.1.1.5 | - | -
rxn08821: Lysophospholipase L2 (2-acylglycerophosphotidate, n-C16:1) | H2O + 2-hexadec-9-enoyl-sn-glycerol 3-phosphate -> H+ + Glycerol-3-phosphate + hexadecenoate | cytosol | 3.1.1.5 | - | -
rxn08822: Lysophospholipase L2 (2-acylglycerophosphotidate, n-C18:0) | H2O + 2-octadecanoyl-sn-glycerol 3-phosphate -> H+ + Glycerol-3-phosphate + ocdca | cytosol | 3.1.1.5 | - | -
rxn08823: Lysophospholipase L2 (2-acylglycerophosphotidate, n-C18:1) | H2O + 2-octadec-11-enoyl-sn-glycerol 3-phosphate -> H+ + Glycerol-3-phosphate + octadecenoate | cytosol | 3.1.1.5 | - | -
rxn08838: Lysophospholipase L2 (2-acylglycerophosphoethanolamine, n-C12:0) | H2O + 2-Acyl-sn-glycero-3-phosphoethanolamine dodecanoyl -> H+ + Glycerophosphoethanolamine + ddca | cytosol | 3.1.1.5 | - | -
rxn08839: Lysophospholipase L2 (2-acylglycerophosphoethanolamine, n-C14:0) | H2O + 2-Acyl-sn-glycero-3-phosphoethanolamine tetradecanoyl -> H+ + Glycerophosphoethanolamine + Myristic acid | cytosol | 3.1.1.5 | - | -
rxn08840: Lysophospholipase L2 (2-acylglycerophosphoethanolamine, n-C14:1) | H2O + 2-Acyl-sn-glycero-3-phosphoethanolamine tetradec-7-enoyl -> H+ + Glycerophosphoethanolamine + tetradecenoate | cytosol | 3.1.1.5 | - | -
rxn08841: Lysophospholipase L2 (2-acylglycerophosphoethanolamine, n-C16:0) | H2O + 2-Acyl-sn-glycero-3-phosphoethanolamine (n-C16:0) -> H+ + Palmitate + Glycerophosphoethanolamine | cytosol | 3.1.1.5 | - | -
rxn08842: Lysophospholipase L2 (2-acylglycerophosphoethanolamine, n-C16:1) | H2O + 2-Acyl-sn-glycero-3-phosphoethanolamine hexadec-9-enoyl -> H+ + Glycerophosphoethanolamine + hexadecenoate | cytosol | 3.1.1.5 | - | -
rxn08843: Lysophospholipase L2 (2-acylglycerophosphoethanolamine, n-C18:0) | H2O + 2-Acyl-sn-glycero-3-phosphoethanolamine (n-C18:0) -> H+ + Glycerophosphoethanolamine + ocdca | cytosol | 3.1.1.5 | - | -
rxn08844: Lysophospholipase L2 (2-acylglycerophosphoethanolamine, n-C18:1) | H2O + 2-Acyl-sn-glycero-3-phosphoethanolamine octadec-11-enoyl -> H+ + Glycerophosphoethanolamine + octadecenoate | cytosol | 3.1.1.5 | - | -
rxn08845: Lysophospholipase L2 (2-acylglycerophosphoglycerol, n-C12:0) | H2O + 2-Acyl-sn-glycero-3-phosphoglycerol dodecanoyl -> H+ + ddca + Glycerophosphoglycerol | cytosol | 3.1.1.5 | - | -
rxn08846: Lysophospholipase L2 (2-acylglycerophosphoglycerol, n-C14:0) | H2O + 2-Acyl-sn-glycero-3-phosphoglycerol tetradecanoyl -> H+ + Glycerophosphoglycerol + Myristic acid | cytosol | 3.1.1.5 | - | -
rxn08847: Lysophospholipase L2 (2-acylglycerophosphoglycerol, n-C14:1) | H2O + 2-Acyl-sn-glycero-3-phosphoglycerol tetradec-7-enoyl -> H+ + Glycerophosphoglycerol + tetradecenoate | cytosol | 3.1.1.5 | - | -
rxn08848: Lysophospholipase L2 (2-acylglycerophosphoglycerol, n-C16:0) | H2O + 2-Acyl-sn-glycero-3-phosphoglycerol hexadecanoyl -> H+ + Palmitate + Glycerophosphoglycerol | cytosol | 3.1.1.5 | - | -
rxn08849: Lysophospholipase L2 (2-acylglycerophosphoglycerol, n-C16:1) | H2O + 2-Acyl-sn-glycero-3-phosphoglycerol hexadec-9-enoyl -> H+ + Glycerophosphoglycerol + hexadecenoate | cytosol | 3.1.1.5 | - | -
rxn08850: Lysophospholipase L2 (2-acylglycerophosphoglycerol, n-C18:0) | H2O + 2-Acyl-sn-glycero-3-phosphoglycerol octadecanoyl -> H+ + ocdca + Glycerophosphoglycerol | cytosol | 3.1.1.5 | - | -
rxn08851: Lysophospholipase L2 (2-acylglycerophosphoglycerol, n-C18:1) | H2O + 2-Acyl-sn-glycero-3-phosphoglycerol octadec-11-enoyl -> H+ + Glycerophosphoglycerol + octadecenoate | cytosol | 3.1.1.5 | - | -
rxn08857: Lysyl-tRNA synthetase | ATP + L-Lysine + H+ + tRNA(Lys) -> PPi + AMP + L-Lysine-tRNA (Lys) | cytosol | 6.1.1.6 | - | -
rxn08926: murein L,D-carboxypeptidase (murein5px4p) (periplasm) | H2O + two disacharide linked murein units, pentapeptide crosslinked tetrapeptide (A2pm->D-ala) (middle of chain) <-> Ala-Ala + two disacharide linked murein units, tripeptide crosslinked tetrapeptide (A2pm->D-ala) (middle of chain) | cytosol | 3.4.17.13 | - | -
rxn08928: murein L,D-carboxypeptidase (murein5p5p) (periplasm) | H2O + two linked disacharide pentapeptide murein units (uncrosslinked, middle of chain) <-> Ala-Ala + two linked disacharide pentapeptide and tripeptide murein units (uncrosslinked, middle of chain) | cytosol | 3.4.17.13 | - | -
rxn08930: murein L,D-carboxypeptidase (murein5px3p) (periplasm) | H2O + two disacharide linked murein units, pentapeptide corsslinked tripeptide (A2pm->A2pm) (middle of chain) <-> Ala-Ala + two disacharide linked murein units, tripeptide crosslinked tripeptide (A2pm->A2pm) (middle of chain) | cytosol | 3.4.17.13 | - | -
rxn09010: 5'-nucleotidase (dIMP) | H2O + dIMP -> Phosphate + H+ + Deoxyinosine | cytosol | 3.1.3.5 | - | -
rxn09011: nucleoside-triphosphatase (dITP) | H2O + dITP -> Phosphate + H+ + dIDP | cytosol | 3.6.1.15 | - | -
rxn09012: nucleoside-triphosphatase (XTP) | H2O + XTP -> Phosphate + H+ + XDP | cytosol | 3.6.1.15 | - | -
rxn09016: Nucleoside triphosphate tripolyhydrolase | H2O + GTP -> H+ + Guanosine + Triphosphate | cytosol | 3.1.5.1 | - | -
rxn09176: polyphosphate kinase | ATP + Phosphate + H+ <-> ADP + PPi | cytosol | 2.7.4.1 | - | -
rxn09341: UDP-N-acetyl-D-glucosamine pyrophosphohydrolase (periplasm) | H2O + UDP-N-acetylglucosamine -> UMP + N-Acetyl-D-glucosamine1-phosphate | cytosol | 3.6.1.45 | - | -
rxn09348: UDPgalactose pyrophosphohydrolase | H2O + UDP-galactose -> UMP + D-Galactose 1-phosphate | cytosol | 3.6.1.45 | - | -
rxn08571: D-galactose 1-phosphatase | H2O + D-Galactose 1-phosphate -> Phosphate + H+ + Galactose | cytosol | 3.1.3.10 | - | -
rxn09355: UDP-D-glucuronate pyrophosphohydrolase (periplasm) | H2O + UDPglucuronate -> UMP + D-Glucuronate 1-phosphate | cytosol | 3.6.1.45 | - | -
rxn09395: L-sorbitol dehydrogenase (L-sorbose-producing) | NADH + H+ + L-Sorbose -> NAD + D-Gulitol | cytosol | 1.1.1.14 | - | -
rxn09399: 1,4-alpha-glucan branching enzyme | Amylose <-> Glycogen | cytosol | 2.4.1.18 | - | -
rxn05740: cpd00155 phosphorylase | Phosphate + H+ + Glycogen <-> Glucose-1-phosphate + glycogen(n-1) | cytosol | 2.4.1.1 | - | -
rxn10363: glycogen phosphorylase | Phosphate + H+ + branching glycogen <-> Glucose-1-phosphate + glycogen(n-1)branch | cytosol | 2.4.1.1 | - | -
rxn08615: glycogen synthase (ADPGlc) | ADPglucose + glycogen(n-1) <-> ADP + Glycogen | cytosol | 2.4.1.21 | - | -
rxn08605: 1,4-alpha-glucan branching enzyme (glycogen -> bglycogen) | Glycogen <-> branching glycogen | cytosol | 2.4.1.18 | - | -
rxn09398: glycogen synthase (UDPGlc) | UDP-glucose + glycogen(n-1) <-> UDP + Glycogen | cytosol | 2.4.1.11 | - | -
rxn09412: glutamate-5-semialdehyde dehydrogenase | NADH + L-Glutamyl 5-phosphate <-> NAD + Phosphate + L-Glutamate5-semialdehyde | cytosol | 1.2.1.41 | - | -
rxn09445: fatty-acid--CoA ligase (n-C26:0), peroxisomal | ATP + CoA + H+ + hexacosanoate -> PPi + AMP + Hexacosanoyl-CoA | cytosol | 6.2.1.3 | - | -
rxn09446: fatty-acid--CoA ligase (n-C24:0), peroxisomal | ATP + CoA + H+ + tetracosanoate -> PPi + AMP + Lignoceroyl-CoA | cytosol | 6.2.1.3 | - | -
rxn09447: fatty-acid--CoA ligase (octadecynoate) | ATP + CoA + H+ + octadecynoate -> PPi + AMP + Octadecynoyl-CoA | cytosol | 6.2.1.3 | - | -
rxn09516: nucleoside-triphosphatase (dGTP) | H2O + dGTP -> Phosphate + H+ + dGDP | cytosol | 3.6.1.15 | - | -
rxn09531: biotin synthase | S + Dethiobiotin -> 2 H+ + BIOT | cytosol | 2.8.1.6 | - | -
rxn09888: cytosine 5-methyltransferase | S-Adenosyl-L-methionine + Cytosine -> S-Adenosyl-homocysteine + H+ + 5-Methylcytosine | cytosol | 2.1.1.37 | - | -
rxn09889: dihydroxy-acid dehydratase (2,3-dihydroxy-3-methylpentanoate) | 2,3-Dihydroxy-3-methylvalerate -> H2O + (R)-2-Oxo-3-methylpentanoate | cytosol | 4.2.1.9 | - | -
rxn09988: alpha-N-arabinofuranosidase | 2 H2O + Arabinan <-> 3 L-Arabinose | cytosol | 3.2.1.55 | - | -
rxn09991: 3-phytase | H2O + Phytate -> Phosphate + H+ + Inositol 1,3,4,5,6-pentakisphosphate | cytosol | 3.1.3.8 | - | -
rxn09992: Salicin 6-phosphate glucohydrolase | H2O + Salicin-6P -> D-glucose-6-phosphate + Saligenin | cytosol | 3.2.1.86 | - | -
rxn09995: xylan 1,4-beta-xylosidase | H2O + 1,4-beta-D-Xylan <-> Xylose | cytosol | 3.2.1.37 | - | -
rxn10054: dCMP deaminase (CMP) | H2O + CMP + H+ -> NH3 + UMP | cytosol | 3.5.4.12 | - | -
rxn10056: NAD kinase (GTP) | NAD + GTP -> NADP + GDP | cytosol | 2.7.1.23 | - | -
rxn10058: NAD kinase (dGTP) | NAD + dGTP -> NADP + dGDP | cytosol | 2.7.1.23 | - | -
rxn10060: NAD kinase (dTTP) | NAD + TTP -> NADP + dTDP | cytosol | 2.7.1.23 | - | -
rxn10192: CDP-glycerol:poly(glycerophosphate) glycerophosphotransferase | 45 CDPglycerol + N-Acetyl-beta-D-mannosaminyl-1,4-N-acetyl-D- glucosaminyldiphosphoundecaprenol -> 45 CMP + Prenol-45n teichoic acid | cytosol | 2.7.8.12 | - | -
rxn10193: Poly(glycerol-phosphate) alpha-glucosyltransferase | 45 UDP-glucose + Prenol-45n teichoic acid -> 45 UDP + Prenol-45n teichoic acid-glucose substituted | cytosol | 2.4.1.52 | - | -
rxn10232: isoheptadecanoyl-phosphatidylserine decarboxylase | CO2 + Diisoheptadecanoylphosphatidylethanolamine -> 2 H+ + Diisoheptadecanoylphosphatidylserine | cytosol | 4.1.1.65 | - | -
rxn10233: anteisoheptadecanoyl-phosphatidylserine decarboxylase | CO2 + Dianteisoheptadecanoylphosphatidylethanolamine -> 2 H+ + Dianteisoheptadecanoylphosphatidylserine | cytosol | 4.1.1.65 | - | -
rxn10234: isotetradecanoyl-phosphatidylserine decarboxylase | CO2 + Diisotetradecanoylphosphatidylethanolamine -> 2 H+ + Diisotetradecanoylphosphatidylserine | cytosol | 4.1.1.65 | - | -
rxn10235: isopentadecanoyl-phosphatidylserine decarboxylase | CO2 + Diisopentadecanoylphosphatidylethanolamine -> 2 H+ + Diisopentadecanoylphosphatidylserine | cytosol | 4.1.1.65 | - | -
rxn10236: anteisopentadecanoyl-phosphatidylserine decarboxylase | CO2 + Dianteisopentadecanoylphosphatidylethanolamine -> 2 H+ + Dianteisopentadecanoylphosphatidylserine | cytosol | 4.1.1.65 | - | -
rxn10237: isohexadecanoyl-phosphatidylserine decarboxylase | CO2 + Diisohexadecanoylphosphatidylethanolamine -> 2 H+ + Diisohexadecanoylphosphatidylserine | cytosol | 4.1.1.65 | - | -
rxn10253: isoheptadecanoyl-Diacylglycerol kinase | ATP + 1,2-Diisoheptadecanoyl-sn-glycerol -> ADP + 1,2-diisoheptadecanoyl-sn-glycerol 3-phosphate | cytosol | 2.7.1.107 | - | -
rxn10254: anteisoheptadecanoyl-Diacylglycerol kinase | ATP + 1,2-Dianteisoheptadecanoyl-sn-glycerol -> ADP + 1,2-dianteisoheptadecanoyl-sn-glycerol 3-phosphate | cytosol | 2.7.1.107 | - | -
rxn10255: isotetradecanoyl-Diacylglycerol kinase | ATP + 1,2-Diisotetradecanoyl-sn-glycerol -> ADP + 1,2-diisotetradecanoyl-sn-glycerol 3-phosphate | cytosol | 2.7.1.107 | - | -
rxn10256: isopentadecanoyl-Diacylglycerol kinase | ATP + 1,2-Diisopentadecanoyl-sn-glycerol -> ADP + 1,2-diisopentadecanoyl-sn-glycerol 3-phosphate | cytosol | 2.7.1.107 | - | -
rxn10257: anteisopentadecanoyl-Diacylglycerol kinase | ATP + 1,2-Dianteisopentadecanoyl-sn-glycerol -> ADP + 1,2-dianteisopentadecanoyl-sn-glycerol 3-phosphate | cytosol | 2.7.1.107 | - | -
rxn10258: isohexadecanoyl-Diacylglycerol kinase | ATP + 1,2-Diisohexadecanoyl-sn-glycerol -> ADP + 1,2-diisohexadecanoyl-sn-glycerol 3-phosphate | cytosol | 2.7.1.107 | - | -
rxn10289: palmitoyl-lipoteichoic acid synthesis (n=24), linked, unsubstituted | 24 CDPglycerol + Diglucosyl-1,2 dipalmitoylglycerol -> 24 CMP + Palmitoyllipoteichoic acid (n=24), linked, unsubstituted | cytosol | 2.7.8.12 | - | -
rxn10298: palmitoyl-lipoteichoic acid synthesis (n=24), linked, glucose substituted | 24 UDP-glucose + Palmitoyllipoteichoic acid (n=24), linked, unsubstituted -> 24 UDP + Palmitoyllipoteichoic acid (n=24), linked, glucose substituted | cytosol | 2.4.1.52 | - | -
rxn10290: myristoyl-lipoteichoic acid synthesis (n=24), linked, unsubstituted | 24 CDPglycerol + Diglucosyl-1,2 dimyristoylglycerol -> 24 CMP + Myristoyllipoteichoic acid (n=24), linked, unsubstituted | cytosol | 2.7.8.12 | - | -
rxn10299: myristoyl-lipoteichoic acid synthesis (n=24), linked, glucose substituted | 24 UDP-glucose + Myristoyllipoteichoic acid (n=24), linked, unsubstituted -> 24 UDP + Myristoyllipoteichoic acid (n=24), linked, glucose substituted | cytosol | 2.4.1.52 | - | -
rxn10291: stearoyl-lipoteichoic acid synthesis (n=24), linked, unsubstituted | 24 CDPglycerol + Diglucosyl-1,2 distearoylglycerol -> 24 CMP + Stearoyllipoteichoic acid (n=24), linked, unsubstituted | cytosol | 2.7.8.12 | - | -
rxn10300: stearoyl-lipoteichoic acid synthesis (n=24), linked, glucose substituted | 24 UDP-glucose + Stearoyllipoteichoic acid (n=24), linked, unsubstituted -> 24 UDP + Stearoyllipoteichoic acid (n=24), linked, glucose substituted | cytosol | 2.4.1.52 | - | -
rxn10292: isoheptadecanoyl-lipoteichoic acid synthesis (n=24), linked, unsubstituted | 24 CDPglycerol + Diglucosyl-1,2 diisoheptadecanoylglycerol -> 24 CMP + Isoheptadecanoyllipoteichoic acid (n=24), linked, unsubstituted | cytosol | 2.7.8.12 | - | -
rxn10301: isoheptadecanoyl-lipoteichoic acid synthesis (n=24), linked, glucose substituted | 24 UDP-glucose + Isoheptadecanoyllipoteichoic acid (n=24), linked, unsubstituted -> 24 UDP + Isoheptadecanoyllipoteichoic acid (n=24), linked, glucose substituted | cytosol | 2.4.1.52 | - | -
rxn10293: anteisoheptadecanoyl-lipoteichoic acid synthesis (n=24), linked, unsubstituted | 24 CDPglycerol + Diglucosyl-1,2 dianteisoheptadecanoylglycerol -> 24 CMP + Anteisoheptadecanoyllipoteichoic acid (n=24), linked, unsubstituted | cytosol | 2.7.8.12 | - | -
rxn10302: anteisoheptadecanoyl-lipoteichoic acid synthesis (n=24), linked, glucose substituted | 24 UDP-glucose + Anteisoheptadecanoyllipoteichoic acid (n=24), linked, unsubstituted -> 24 UDP + Anteisoheptadecanoyllipoteichoic acid (n=24), linked, glucose substituted | cytosol | 2.4.1.52 | - | -
rxn10294: isotetradecanoyl-lipoteichoic acid synthesis (n=24), linked, unsubstituted | 24 CDPglycerol + Diglucosyl-1,2 diisotetradecanoylglycerol -> 24 CMP + Isotetradecanoyllipoteichoic acid (n=24), linked, unsubstituted | cytosol | 2.7.8.12 | - | -
rxn10303: isotetradecanoyl-lipoteichoic acid synthesis (n=24), linked, glucose substituted | 24 UDP-glucose + Isotetradecanoyllipoteichoic acid (n=24), linked, unsubstituted -> 24 UDP + Isotetradecanoyllipoteichoic acid (n=24), linked, glucose substituted | cytosol | 2.4.1.52 | - | -
rxn10295: isopentadecanoyl-lipoteichoic acid synthesis (n=24), linked, unsubstituted | 24 CDPglycerol + Diglucosyl-1,2 diisopentadecanoylglycerol -> 24 CMP + Isopentadecanoyllipoteichoic acid (n=24), linked, unsubstituted | cytosol | 2.7.8.12 | - | -
rxn10304: isopentadecanoyl-lipoteichoic acid synthesis (n=24), linked, glucose substituted | 24 UDP-glucose + Isopentadecanoyllipoteichoic acid (n=24), linked, unsubstituted -> 24 UDP + Isopentadecanoyllipoteichoic acid (n=24), linked, glucose substituted | cytosol | 2.4.1.52 | - | -
rxn10296: anteisopentadecanoyl-lipoteichoic acid synthesis (n=24), linked, unsubstituted | 24 CDPglycerol + Diglucosyl-1,2 dianteisopentadecanoylglycerol -> 24 CMP + Anteisopentadecanoyllipoteichoic acid (n=24), linked, unsubstituted | cytosol | 2.7.8.12 | - | -
rxn10305: anteisopentadecanoyl-lipoteichoic acid synthesis (n=24), linked, glucose substituted | 24 UDP-glucose + Anteisopentadecanoyllipoteichoic acid (n=24), linked, unsubstituted -> 24 UDP + Anteisopentadecanoyllipoteichoic acid (n=24), linked, glucose substituted | cytosol | 2.4.1.52 | - | -
rxn10297: isohexadecanoyl-lipoteichoic acid synthesis (n=24), linked, unsubstituted | 24 CDPglycerol + Diglucosyl-1,2 diisohexadecanoylglycerol -> 24 CMP + Isohexadecanoyllipoteichoic acid (n=24), linked, unsubstituted | cytosol | 2.7.8.12 | - | -
rxn10306: isohexadecanoyl-lipoteichoic acid synthesis (n=24), linked, glucose substituted | 24 UDP-glucose + Isohexadecanoyllipoteichoic acid (n=24), linked, unsubstituted -> 24 UDP + Isohexadecanoyllipoteichoic acid (n=24), linked, glucose substituted | cytosol | 2.4.1.52 | - | -
rxn11547: S-Adenosyl-L-methionine:tRNA (uracil-5-)-methyltransferase | S-Adenosyl-L-methionine + tRNA uridine -> S-Adenosyl-homocysteine + H+ + tRNA containing thymine | cytosol | 2.1.1.35 | - | -
rxn11548: S-Adenosyl-L-methionine:tRNA (guanine-N1-)-methyltransferase | S-Adenosyl-L-methionine + tRNA guanine -> S-Adenosyl-homocysteine + H+ + tRNA containing N1-methylguanine | cytosol | 2.1.1.31 | - | -
rxn11550: S-Adenosyl-L-methionine:tRNA (guanine-N7-)-methyltransferase | S-Adenosyl-L-methionine + tRNA guanine -> S-Adenosyl-homocysteine + tRNA containing N7-methylguanine | cytosol | 2.1.1.33 | - | -
rxn11599 | H2O + Penicillin G -> H+ + Benzylpenicilloic acid | cytosol | 3.5.2.6 | - | -
rxn11663: 4-(phosphonooxy)threonine:NAD oxidoreductase | NAD + 4-(Phosphonooxy)-threonine <-> NADH + CO2 + 3-Amino-2-oxopropyl phosphate | cytosol | 1.1.1.262 | - | -
rxn11951: S-Adenosyl-L-methionine:tRNA (uracil-5-)-methyltransferase | S-Adenosyl-L-methionine + tRNA UpsiC -> S-Adenosyl-homocysteine + H+ + tRNA TpsiC | cytosol | 2.1.1.35 | - | -
rxn12218: ferrochelatase | Fe2+ + Protoporphyrin <-> Heme + 2 H+ | cytosol | - | - | -
rxn12778: adenine phosphoribosyltransferase | PPi + AICAR <-> PRPP + C04051 | cytosol | 2.4.2.7 | - | -
rxn12844: Gly-Cys aminopeptidase | H2O + Gly-Cys -> Glycine + L-Cysteine | cytosol | 3.4.11.2 | - | -
rxn12845: Gly-Leu aminopeptidase | H2O + Gly-Leu -> Glycine + L-Leucine | cytosol | 3.4.11.2 | - | -
rxn12846: Gly-Phe aminopeptidase | H2O + Gly-Phe -> Glycine + L-Phenylalanine | cytosol | 3.4.11.2 | - | -
rxn12847: Gly-Try aminopeptidase | H2O + Gly-Tyr -> Glycine + L-Tyrosine | cytosol | 3.4.11.2 | - | -
rxn13420: 3-Hydroxybutyryl-CoA-hydratase | H2O + Crotonyl-CoA <-> 3-Hydroxybutyryl-CoA | cytosol | - | - | -
rxn13421: 3-Hydroxybutyryl-CoA-reductase | NAD + 3-Hydroxybutyryl-CoA <-> NADH + H+ + Acetoacetyl-CoA | cytosol | - | - | -
rxn13906: Spermidine dehydrogenase | 4-Aminobutanal + 1,3-Propanediamine + FADH2 -> H2O + FAD + Spermidine | cytosol | - | - | -
rxn13936: Peptidoglycan subunit synthesis | 2 Undecaprenyl-diphospho-N-acetylmuramoyl--N-acetylglucosamine-L-ala-D-glu-meso-2-6-diaminopimeloyl-D-ala-D-ala -> 2 H+ + 2 Bactoprenyl diphosphate + two linked disacharide pentapeptide murein units (uncrosslinked, middle of chain) | cytosol | - | - | -
rxn14132: [enzyme]-S-sulfanylcysteine:tRNA-uridine sulfurtransferase(ATP-hydrolysing) | ATP + tRNA uridine + C15812 <-> PPi + AMP + C15811 + tRNA containing s2U | cytosol | 2.8.1.4 | - | -
rxn14160: D-gluconate:NADP+ 2-oxidoreductase | NADPH + H+ + 2-Keto-D-gluconic acid -> NADP + GLCN | cytosol | 1.1.1.215 | - | -
rxn14302: 3-sulfolactate:NAD+ oxidoreductase | NADH + H+ + 3-Sulfopyruvate <-> NAD + 3-Sulfolactate | cytosol | 1.1.1.272 | - | -
rxn14353: 1-phosphatidyl-1D-myo-inositol-4,5-bisphosphate 4-phosphohydrolase | H2O + Phosphatidylinositol-4,5-bisphosphate <-> Phosphate + 1-Phosphatidyl-1D-myo-inositol 5-phosphate | cytosol | 3.1.3.78 | - | -
rxn13057: Acyl-coenzyme A oxidase | O2 + octadecanoyl-CoA <-> H2O2 + trans-2-C18-CoA | cytosol | - | - | -
rxn13101: Enoyl reductase TSC13 | NADPH + H+ + trans-2-C18-CoA <-> NADP + octadecanoyl-CoA | cytosol | - | - | -